Glyoxylate and dicarboxylate metabolism in Escherichia coli DEC8C
Subsystem of AGORA2 Escherichia coli DEC8C, a genome-scale metabolic model of Escherichia coli DEC8C, version 2.01. It holds 20 reactions and 38 genes.

1. 2-Hydroxy-3-oxoadipate glyoxylate-lyase (carboxylating) (2H3OGL)
   2-Hydroxy-3-oxoadipate + CO2 <-> 2-Oxoglutarate + glyoxylate + H+  (cytosol)
   Genes: WP_001341573.1 or ECDEC8C_RS17755

2. glyoxalate carboligase (GLXCL), EC 4.1.1.47
   2 glyoxylate + H+ -> 2-Hydroxy-3-oxopropanoate + CO2  (cytosol)
   Genes: ECDEC8C_RS03475 or WP_001096880.1
   MetaNetX MNXR2736

3. hydroxypyruvate isomerase (HPYRI), EC 5.3.1.22
   3-hydroxypyruvate <-> 2-Hydroxy-3-oxopropanoate  (cytosol)
   Genes: ECDEC8C_RS03485 or WP_000943558.1 or ECDEC8C_RS20710
   MetaNetX MNXR3014

4. tartronate semialdehyde reductase irreversible (TRSAR)
   2-Hydroxy-3-oxopropanoate + H+ + NADH -> D-glycerate + NAD+  (cytosol)
   Genes: (ECDEC8C_RS23220 or WP_001303675.1 or WP_000765839.1 or ECDEC8C_RS03490) or (WP_001303675.1 or ECDEC8C_RS23220 or ECDEC8C_RS03490 or WP_000765839.1)

5. Glycerate Kinase (GLYCK2), EC 2.7.1.165, 2.7.1.31
   ATP + D-glycerate -> D-Glycerate 2-phosphate + ADP + H+  (cytosol)
   Genes: WP_000789751.1 or ECDEC8C_RS12930 or ECDEC8C_RS18600
   KEGG R08572; MetaNetX MNXR100329

6. tartronate semialdehyde reductase, NADP (TRSARry), EC 1.1.1.60
   2-Hydroxy-3-oxopropanoate + H+ + NADPH <-> D-glycerate + NADP+  (cytosol)
   Genes: (ECDEC8C_RS03490 or WP_000765839.1 or WP_001303675.1 or ECDEC8C_RS23220) or (WP_000765839.1 or ECDEC8C_RS03490 or WP_001303675.1 or ECDEC8C_RS23220)
   MetaNetX MNXR6034

7. Glyoxylate Oxidase (GLXO1)
   glyoxylate + H2O + NAD+ -> 2 H+ + NADH + oxalate(2-)  (cytosol)
   Genes: WP_000115913.1 or WP_000183978.1 or WP_001075711.1
   MetaNetX MNXR100304

8. Glyoxylate synthase, reversible (GLXS), EC 2.3.3.9
   CoA + H+ + L-malate <-> Acetyl-CoA + glyoxylate + H2O  (cytosol)
   Genes: 868172.3.4444_45.peg or 868172.3.5564_44.peg
   MetaNetX MNXR3388

9. Formate Dehydrogenase (FDH), EC 1.2.1.2
   Formate + NAD+ -> CO2 + NADH  (cytosol)
   Genes: ECDEC8C_RS11685 or (ECDEC8C_RS27515 or ECDEC8C_RS27510) or ECDEC8C_RS27500 or ECDEC8C_RS27505 or ECDEC8C_RS27520
   Rhea 15988; KEGG R00519; MetaNetX MNXR99475

10. Glycolaldehyde dehydrogenase (GCALDDr), EC 1.2.1.21
   glycolaldehyde + H2O + NAD+ <-> glycolate + 2 H+ + NADH  (cytosol)
   Genes: ECDEC8C_RS11310
   MetaNetX MNXR2565

11. Glycolate oxidase (GLYCTO1), EC 1.1.3.15
   glycolate + O2 -> glyoxylate + Hydrogen peroxide  (cytosol)
   Genes: WP_000026117.1 or (ECDEC8C_RS22425 and unknown gene)
   Rhea 25314; KEGG R00475; MetaNetX MNXR100338

12. Glycolate oxidase (GLYCTO2), EC 1.1.3.15
   glycolate + Ubiquinone-8 -> glyoxylate + Ubiquinol-8  (cytosol)
   Genes: ECDEC8C_RS22415 and ECDEC8C_RS22425 and ECDEC8C_RS22420
   MetaNetX MNXR55600

13. Glycolate oxidase (GLYCTO3), EC 1.1.3.15
   glycolate + Menaquinone 8 -> glyoxylate + Menaquinol 8  (cytosol)
   Genes: ECDEC8C_RS22425 and ECDEC8C_RS22420 and ECDEC8C_RS22415
   MetaNetX MNXR69173

14. Glycolate oxidase (GLYCTO4), EC 1.1.3.15
   2-Demethylmenaquinone 8 + glycolate -> 2-Demethylmenaquinol 8 + glyoxylate  (cytosol)
   Genes: ECDEC8C_RS22425 and ECDEC8C_RS22420 and ECDEC8C_RS22415
   MetaNetX MNXR69174

15. lacaldehyde reductase (S-propane-1,2-diol forming) (LCARS), EC 1.1.1.77
   H+ + (S)-lactaldehyde + NADH <-> (S)-propane-1,2-diol + NAD+  (cytosol)
   Genes: (WP_000009269.1 or ECDEC8C_RS21040 or WP_000013588.1) or (WP_000013588.1 or ECDEC8C_RS21040 or WP_000009269.1)
   Rhea 15936; KEGG R02258; MetaNetX MNXR95714

16. Phosphoglycolate Phosphatase (PGLYCP), EC 3.1.3.18
   2-phosphonatoglycolate(3-) + H2O -> glycolate + phosphate  (cytosol)
   Genes: WP_001031729.1 or ECDEC8C_RS24565
   MetaNetX MNXR4193

17. (R,R)-tartrate carboxy-lyase (D-glycerate-forming), irreversible (TARCGLYLi)
   H+ + L-tartrate -> CO2 + D-glycerate  (cytosol)
   Genes: ECDEC8C_RS13775 and ECDEC8C_RS13775

18. L(+)-tartrate dehydratase (TARTD), EC 4.2.1.32
   L-tartrate -> H2O + Oxaloacetate  (cytosol)
   Genes: ECDEC8C_RS22890 or ECDEC8C_RS22885
   MetaNetX MNXR8544

19. tartrate dehydrogenase (TARTRDH), EC 1.1.1.93
   NAD+ + L-tartrate <-> H+ + NADH + Oxaloglycolate  (cytosol)
   Genes: (ECDEC8C_RS13775 and ECDEC8C_RS13775) or ECDEC8C_RS13775
   MetaNetX MNXR93883

20. meso-Tartaric acid:NAD+ oxidoreductase (TARTRDH2), EC 1.1.1.93
   NAD+ + meso-Tartrate <-> H+ + NADH + Oxaloglycolate  (cytosol)
   Genes: (ECDEC8C_RS13775 and ECDEC8C_RS13775) or ECDEC8C_RS13775
   MetaNetX MNXR7120